AA1 (Toepfer-Lab/C7-maize-syncom): Mannan Metabolism
Organism: an organism or community that the file does not name
3 reactions and 1 gene.
The model file names no subsystems; reactions are grouped by the subsystem or pathway that their identifiers have in BiGG, VMH, KEGG or MetaCyc, so a group may be only a fragment of its pathway.

- H2O + Mannotetraose -> D-Mannose + Mannotriose (beta-1,4) in the cytosol. Mannase, encoded by WP_079221719.1. MetaNetX MNXR101388.
- H2O + Mannotriose (beta-1,4) -> D-Mannose + Mannobiose (beta-1,4) in the cytosol. Mannase, encoded by WP_079221719.1. MetaNetX MNXR101387.
- H2O + Mannobiose (beta-1,4) -> 2 D-Mannose in the cytosol. Mannase, encoded by WP_079221719.1. MetaNetX MNXR101386.